Organism: Bos taurus
Category: Metabolic
Propagated by homology from PW036376

Summary:
A triglyceride (TG, triacylglycerol, TAG, or triacylglyceride) is an ester derived from glycerol and three fatty acids. Triglycerides are the main constituents of body fat in humans and other animals, as well as vegetable fat. They are also present in the blood to enable the bidirectional transference of adipose fat and blood glucose from the liver, and are a major component of human skin oils (Wikipedia). De novo biosynthesis of triglycerides is also known as the phosphatidic acid pathway, and it is mainly associated with the liver and adipose tissue. All membrane-localized enzymes are coloured dark green in the image. First, dihydroxyacetone phosphate (or glycerone phosphate) from glycolysis is used by the cytosolic enzyme glycerol-3-phosphate dehydrogenase [NAD(+)] to synthesize sn-glycerol 3-phosphate. Second, the mitochondrial outer membrane enzyme glycerol-3-phosphate acyltransferase esterifies an acyl-group to the sn-1 position of sn-glycerol 3-phosphate to form 1-acyl-sn-glycerol 3-phosphate (lysophosphatidic acid or LPA). The next three steps are localized to the endoplasmic reticulum membrane. The enzyme 1-acyl-sn-glycerol-3-phosphate acyltransferase converts LPA into phosphatidic acid (1,2-diacyl-sn-glycerol 3-phosphate) by esterifying an acyl-group to the sn-2 position of the glycerol backbone. Next, magnesium-dependent phosphatidate phosphatase catalyzes the conversion of phosphatidic acid into diacylglycerol. Last, the enzyme diacylglycerol O-acyltransferase synthesizes triacylglycerol from diacylglycerol and a fatty acyl-CoA.

Steps:
1. NADH + Dihydroxyacetone phosphate + Hydrogen Ion => NAD + Glycerol 3-phosphate; catalyst: Glycerol-3-phosphate dehydrogenase [NAD(+)], cytoplasmic (GPD1)
2. Heneicosanoyl-CoA + Glycerol 3-phosphate => Coenzyme A + LPA(21:0/0:0); catalyst: Dihydroxyacetone phosphate acyltransferase (GNPAT)
3. Transport: LPA(21:0/0:0) [Mitochondrial Outer Membrane] => LPA(21:0/0:0) [Endoplasmic Reticulum Membrane]
4. Heneicosanoyl-CoA + LPA(21:0/0:0) => Coenzyme A + PA(21:0/21:0); catalyst: 1-acyl-sn-glycerol-3-phosphate acyltransferase alpha (AGPAT1)
5. Water + PA(21:0/21:0) => Phosphate + DG(21:0/21:0/0:0); catalyst: Lipin 1 (LPIN1)
6. Isotetradecanoyl-CoA + DG(21:0/21:0/0:0) => Coenzyme A + TG(21:0/21:0/i-14:0); catalyst: Diacylglycerol O-acyltransferase 1 (DGAT1)

Linked pathways:
Glycolysis via Dihydroxyacetone phosphate

Proteins:
Glycerol-3-phosphate dehydrogenase [NAD(+)], cytoplasmic (GPD1, Q5EA88); Dihydroxyacetone phosphate acyltransferase (GNPAT, A4IF87); Lipin 1 (LPIN1, E1BPE8); Diacylglycerol O-acyltransferase 1 (DGAT1, Q8MK44); 1-acyl-sn-glycerol-3-phosphate acyltransferase alpha (AGPAT1, Q95JH2)

Metabolites:
Coenzyme A; DG(21:0/21:0/0:0); Dihydroxyacetone phosphate; Glycerol 3-phosphate; Heneicosanoyl-CoA; Hydrogen Ion; Isotetradecanoyl-CoA; LPA(21:0/0:0); NAD; NADH; PA(21:0/21:0); Phosphate; TG(21:0/21:0/i-14:0); Water

References:
PMID 8944226

Pathway: De Novo Triacylglycerol Biosynthesis TG(21:0/21:0/i-14:0) (SMP0109563, PW110606)